iECW_1372 (pascalaldo/bigg_models_data): Glycerophospholipid Metabolism (part 2 of 2)
Organism: an organism or community that the file does not name
246 reactions and 24 genes.

reaction | equation | compartment | EC | gene rule | PMID
2-acyl-glycerophospho-glycerol acyltransferase (n-C18:1) | 2-Acyl-sn-glycero-3-phosphoglycerol (n-C18:1) + octadecenoate (n-C18:1) + ATP => Phosphatidylglycerol (dioctadec-11-enoyl, n-C18:1) + Diphosphate + AMP | cytosol | - | ECW_m3079 | -
aldose reductase (acetol) | Acetol + NADH + H+ => NAD+ + (R)-Propane-1,2-diol | cytosol | - | ECW_m4302 | -
Glycerophosphodiester phosphodiesterase (Glycerophosphocholine) | H2O + sn-Glycero-3-phosphocholine => Choline + Glycerol 3-phosphate + H+ | cytosol | 3.1.4.2, 3.1.4.46 | ECW_m3708 | -
Glycerophosphodiester phosphodiesterase (Glycerophosphocholine) | sn-Glycero-3-phosphocholine + H2O => Glycerol 3-phosphate + H+ + Choline | periplasm | 3.1.4.2, 3.1.4.46 | ECW_m2433 | -
Glycerophosphodiester phosphodiesterase (Glycerophosphoserine) | H2O + Glycerophosphoserine => L-Serine + Glycerol 3-phosphate + H+ | cytosol | 3.1.4.46 | ECW_m3708 | -
Glycerophosphodiester phosphodiesterase (Glycerophosphoserine) | Glycerophosphoserine + H2O => Glycerol 3-phosphate + H+ + L-Serine | periplasm | 3.1.4.46 | ECW_m2433 | -
Glycerophosphodiester phosphodiesterase (Glycerophosphoinositol) | H2O + sn-Glycero-3-phospho-1-inositol => myo-Inositol + Glycerol 3-phosphate + H+ | cytosol | 3.1.4.44 | ECW_m3708 | -
Glycerophosphodiester phosphodiesterase (Glycerophosphoinositol) | sn-Glycero-3-phospho-1-inositol + H2O => Glycerol 3-phosphate + myo-Inositol + H+ | periplasm | 3.1.4.44 | ECW_m2433 | -
Lysophospholipase L2 (2-acylglycerophosphotidate, n-C12:0) | H2O + 2-dodecanoyl-sn-glycerol 3-phosphate => Glycerol 3-phosphate + Dodecanoate (n-C12:0) + 2 H+ | cytosol | 3.1.1.5 | ECW_m4127 | -
Lysophospholipase L2 (2-acylglycerophosphotidate, n-C14:0) | 2-tetradecanoyl-sn-glycerol 3-phosphate + H2O => tetradecanoate (n-C14:0) + Glycerol 3-phosphate + 2 H+ | cytosol | 3.1.1.5 | ECW_m4127 | -
Lysophospholipase L2 (2-acylglycerophosphotidate, n-C14:1) | H2O + 2-tetradec-7-enoyl-sn-glycerol 3-phosphate => Glycerol 3-phosphate + tetradecenoate (n-C14:1) + 2 H+ | cytosol | 3.1.1.5 | ECW_m4127 | -
Lysophospholipase L2 (2-acylglycerophosphotidate, n-C16:0) | 2-hexadecanoyl-sn-glycerol 3-phosphate + H2O => Glycerol 3-phosphate + Hexadecanoate (n-C16:0) + 2 H+ | cytosol | 3.1.1.5 | ECW_m4127 | -
Lysophospholipase L2 (2-acylglycerophosphotidate, n-C16:1) | H2O + 2-hexadec-9-enoyl-sn-glycerol 3-phosphate => Hexadecenoate (n-C16:1) + Glycerol 3-phosphate + 2 H+ | cytosol | - | ECW_m4127 | -
Lysophospholipase L2 (2-acylglycerophosphotidate, n-C18:0) | H2O + 2-octadecanoyl-sn-glycerol 3-phosphate => Glycerol 3-phosphate + octadecanoate (n-C18:0) + 2 H+ | cytosol | 3.1.1.5 | ECW_m4127 | -
Lysophospholipase L2 (2-acylglycerophosphotidate, n-C18:1) | H2O + 2-octadec-11-enoyl-sn-glycerol 3-phosphate => Glycerol 3-phosphate + octadecenoate (n-C18:1) + 2 H+ | cytosol | - | ECW_m4127 | -
Lysophospholipase L2 (2-acylglycerophosphoethanolamine, n-C12:0) | H2O + 2-Acyl-sn-glycero-3-phosphoethanolamine (n-C12:0) => sn-Glycero-3-phosphoethanolamine + Dodecanoate (n-C12:0) + H+ | cytosol | - | ECW_m4127 | -
Lysophospholipase L2 (2-acylglycerophosphoethanolamine, n-C14:0) | 2-Acyl-sn-glycero-3-phosphoethanolamine (n-C14:0) + H2O => sn-Glycero-3-phosphoethanolamine + tetradecanoate (n-C14:0) + H+ | cytosol | - | ECW_m4127 | -
Lysophospholipase L2 (2-acylglycerophosphoethanolamine, n-C14:1) | H2O + 2-Acyl-sn-glycero-3-phosphoethanolamine (n-C14:1) => sn-Glycero-3-phosphoethanolamine + tetradecenoate (n-C14:1) + H+ | cytosol | - | ECW_m4127 | -
Lysophospholipase L2 (2-acylglycerophosphoethanolamine, n-C16:0) | 2-Acyl-sn-glycero-3-phosphoethanolamine (n-C16:0) + H2O => sn-Glycero-3-phosphoethanolamine + Hexadecanoate (n-C16:0) + H+ | cytosol | 3.1.1.5 | ECW_m4127 | -
Lysophospholipase L2 (2-acylglycerophosphoethanolamine, n-C16:1) | H2O + 2-Acyl-sn-glycero-3-phosphoethanolamine (n-C16:1) => sn-Glycero-3-phosphoethanolamine + Hexadecenoate (n-C16:1) + H+ | cytosol | - | ECW_m4127 | -
Lysophospholipase L2 (2-acylglycerophosphoethanolamine, n-C18:0) | 2-Acyl-sn-glycero-3-phosphoethanolamine (n-C18:0) + H2O => sn-Glycero-3-phosphoethanolamine + octadecanoate (n-C18:0) + H+ | cytosol | 3.1.1.5 | ECW_m4127 | -
Lysophospholipase L2 (2-acylglycerophosphoethanolamine, n-C18:1) | 2-Acyl-sn-glycero-3-phosphoethanolamine (n-C18:1) + H2O => sn-Glycero-3-phosphoethanolamine + octadecenoate (n-C18:1) + H+ | cytosol | - | ECW_m4127 | -
Lysophospholipase L2 (2-acylglycerophosphoglycerol, n-C12:0) | H2O + 2-Acyl-sn-glycero-3-phosphoglycerol (n-C12:0) => Dodecanoate (n-C12:0) + Glycerophosphoglycerol + H+ | cytosol | - | ECW_m4127 | -
Lysophospholipase L2 (2-acylglycerophosphoglycerol, n-C14:0) | H2O + 2-Acyl-sn-glycero-3-phosphoglycerol (n-C14:0) => tetradecanoate (n-C14:0) + Glycerophosphoglycerol + H+ | cytosol | - | ECW_m4127 | -
Lysophospholipase L2 (2-acylglycerophosphoglycerol, n-C14:1) | H2O + 2-Acyl-sn-glycero-3-phosphoglycerol (n-C14:1) => Glycerophosphoglycerol + tetradecenoate (n-C14:1) + H+ | cytosol | - | ECW_m4127 | -
Lysophospholipase L2 (2-acylglycerophosphoglycerol, n-C16:0) | 2-Acyl-sn-glycero-3-phosphoglycerol (n-C16:0) + H2O => Hexadecanoate (n-C16:0) + Glycerophosphoglycerol + H+ | cytosol | - | ECW_m4127 | -
Lysophospholipase L2 (2-acylglycerophosphoglycerol, n-C16:1) | H2O + 2-Acyl-sn-glycero-3-phosphoglycerol (n-C16:1) => Hexadecenoate (n-C16:1) + Glycerophosphoglycerol + H+ | cytosol | - | ECW_m4127 | -
Lysophospholipase L2 (2-acylglycerophosphoglycerol, n-C18:0) | H2O + 2-Acyl-sn-glycero-3-phosphoglycerol (n-C18:0) => octadecanoate (n-C18:0) + Glycerophosphoglycerol + H+ | cytosol | - | ECW_m4127 | -
Lysophospholipase L2 (2-acylglycerophosphoglycerol, n-C18:1) | H2O + 2-Acyl-sn-glycero-3-phosphoglycerol (n-C18:1) => octadecenoate (n-C18:1) + Glycerophosphoglycerol + H+ | cytosol | - | ECW_m4127 | -
phosphatidylglycerol phosphate phosphatase (periplasm, n-C14:0) | H2O + Phosphatidylglycerophosphate (didodecanoyl, n-C12:0) => Phosphate + Phosphatidylglycerol (didodecanoyl, n-C12:0) | periplasm | 3.1.3.27 | ECW_m0487 or ECW_m1372 | -
cardiolipin synthase (periplasmic, n-C12:0) | 2 Phosphatidylglycerol (didodecanoyl, n-C12:0) <=> Glycerol + cardiolipin (tetradodecanoyl, n-C12:0) | periplasm | - | ECW_m0845 or ECW_m1341 | -
cardiolipin hydrolase (periplasm, n-C12:0) | cardiolipin (tetradodecanoyl, n-C12:0) + H2O => Phosphatidylglycerol (didodecanoyl, n-C12:0) + H+ + 1,2-didodecanoyl-sn-glycerol 3-phosphate | periplasm | - | - | -
Phosphatidate phosphatase (periplasmic, n-C12:0) | H2O + 1,2-didodecanoyl-sn-glycerol 3-phosphate => Phosphate + 1,2-Diacyl-sn-glycerol (didodecanoyl, n-C12:0) | periplasm | - | ECW_m1372 | -
Phospholipase A1 (phosphatidate, n-C12:0) (periplasm) | H2O + 1,2-didodecanoyl-sn-glycerol 3-phosphate => 2-dodecanoyl-sn-glycerol 3-phosphate + Dodecanoate (n-C12:0) | periplasm | 3.1.1.32 | ECW_m4123 | -
Phospholipase A2 (phosphatidate, n-C12:0) (periplasm) | H2O + 1,2-didodecanoyl-sn-glycerol 3-phosphate => H+ + Dodecanoate (n-C12:0) + 1-dodecanoyl-sn-glycerol 3-phosphate | periplasm | 3.1.1.4 | ECW_m4123 | -
Lysophospholipase L1 (2-acylglycerophosphotidate, n-C12:0) (periplasm) | H2O + 1-dodecanoyl-sn-glycerol 3-phosphate => Glycerol 3-phosphate + H+ + Dodecanoate (n-C12:0) | periplasm | 3.1.1.5 | ECW_m0567 | -
Phospholipase A1 (phosphatidylglycerol, n-C12:0) (periplasm) | Phosphatidylglycerol (didodecanoyl, n-C12:0) + H2O => 2-Acyl-sn-glycero-3-phosphoglycerol (n-C12:0) + H+ + Dodecanoate (n-C12:0) | periplasm | - | ECW_m4123 | -
Phospholipase A2 (phosphatidylglycerol, n-C12:0) (periplasm) | Phosphatidylglycerol (didodecanoyl, n-C12:0) + H2O => H+ + Dodecanoate (n-C12:0) + 1-Acyl-sn-glycero-3-phosphoglycerol (n-C12:0) | periplasm | - | ECW_m4123 | -
Lysophospholipase L1 (2-acylglycerophosphoglycerol, n-C12:0) (periplasm) | 1-Acyl-sn-glycero-3-phosphoglycerol (n-C12:0) + H2O => H+ + Dodecanoate (n-C12:0) + Glycerophosphoglycerol | periplasm | - | ECW_m0567 | -
Glycerophosphodiester phosphodiesterase (Glycerophosphoglycerol) | H2O + Glycerophosphoglycerol => Glycerol 3-phosphate + H+ + Glycerol | periplasm | 3.1.4.46 | ECW_m2433 | -
cardiolipin synthase (periplasmic, n-C14:0) | 2 Phosphatidylglycerol (ditetradecanoyl, n-C14:0) <=> Glycerol + cardiolipin (tetratetradecanoyl, n-C14:0) | periplasm | - | ECW_m1341 or ECW_m0845 | -
cardiolipin hydrolase (periplasm, n-C14:0) | H2O + cardiolipin (tetratetradecanoyl, n-C14:0) => Phosphatidylglycerol (ditetradecanoyl, n-C14:0) + H+ + 1,2-ditetradecanoyl-sn-glycerol 3-phosphate | periplasm | - | - | -
Phosphatidate phosphatase (periplasmic, n-C14:0) | H2O + 1,2-ditetradecanoyl-sn-glycerol 3-phosphate => Phosphate + 1,2-Diacyl-sn-glycerol (ditetradecanoyl, n-C14:0) | periplasm | - | ECW_m1372 | -
Phospholipase A1 (phosphatidate, n-C14:0) (periplasm) | H2O + 1,2-ditetradecanoyl-sn-glycerol 3-phosphate => 2-tetradecanoyl-sn-glycerol 3-phosphate + tetradecanoate (n-C14:0) | periplasm | 3.1.1.32 | ECW_m4123 | -
Phospholipase A2 (phosphatidate, n-C14:0) (periplasm) | H2O + 1,2-ditetradecanoyl-sn-glycerol 3-phosphate => H+ + tetradecanoate (n-C14:0) + 1-tetradecanoyl-sn-glycerol 3-phosphate | periplasm | 3.1.1.4 | ECW_m4123 | -
Lysophospholipase L1 (2-acylglycerophosphotidate, n-C14:0) (periplasm) | H2O + 1-tetradecanoyl-sn-glycerol 3-phosphate => Glycerol 3-phosphate + H+ + tetradecanoate (n-C14:0) | periplasm | 3.1.1.5 | ECW_m0567 | -
Phospholipase A1 (phosphatidylglycerol, n-C14:0) (periplasm) | Phosphatidylglycerol (ditetradecanoyl, n-C14:0) + H2O => 2-Acyl-sn-glycero-3-phosphoglycerol (n-C14:0) + H+ + tetradecanoate (n-C14:0) | periplasm | - | ECW_m4123 | -
Phospholipase A2 (phosphatidylglycerol, n-C14:0) (periplasm) | H2O + Phosphatidylglycerol (ditetradecanoyl, n-C14:0) => 1-Acyl-sn-glycero-3-phosphoglycerol (n-C14:0) + H+ + tetradecanoate (n-C14:0) | periplasm | - | ECW_m4123 | -
Lysophospholipase L1 (2-acylglycerophosphoglycerol, n-C14:0) (periplasm) | 1-Acyl-sn-glycero-3-phosphoglycerol (n-C14:0) + H2O => H+ + tetradecanoate (n-C14:0) + Glycerophosphoglycerol | periplasm | - | ECW_m0567 | -
cardiolipin synthase (periplasmic, n-C14:1) | 2 Phosphatidylglycerol (ditetradec-7-enoyl, n-C14:1) <=> cardiolipin (tetratetradec-7-enoyl, n-C14:1) + Glycerol | periplasm | - | ECW_m0845 or ECW_m1341 | -
cardiolipin hydrolase (periplasm, n-C14:1) | cardiolipin (tetratetradec-7-enoyl, n-C14:1) + H2O => H+ + Phosphatidylglycerol (ditetradec-7-enoyl, n-C14:1) + 1,2-ditetradec-7-enoyl-sn-glycerol 3-phosphate | periplasm | - | - | -
Phosphatidate phosphatase (periplasmic, n-C14:1) | H2O + 1,2-ditetradec-7-enoyl-sn-glycerol 3-phosphate => Phosphate + 1,2-Diacyl-sn-glycerol (ditetradec-7-enoyl, n-C14:1) | periplasm | - | ECW_m1372 | -
Phospholipase A1 (phosphatidate, n-C14:1) (periplasm) | H2O + 1,2-ditetradec-7-enoyl-sn-glycerol 3-phosphate => tetradecenoate (n-C14:1) + 2-tetradec-7-enoyl-sn-glycerol 3-phosphate | periplasm | 3.1.1.32 | ECW_m4123 | -
Phospholipase A2 (phosphatidate, n-C14:1) (periplasm) | 1,2-ditetradec-7-enoyl-sn-glycerol 3-phosphate + H2O => H+ + 1-tetradec-7-enoyl-sn-glycerol 3-phosphate + tetradecenoate (n-C14:1) | periplasm | 3.1.1.4 | ECW_m4123 | -
Lysophospholipase L1 (2-acylglycerophosphotidate, n-C14:1) (periplasm) | 1-tetradec-7-enoyl-sn-glycerol 3-phosphate + H2O => Glycerol 3-phosphate + H+ + tetradecenoate (n-C14:1) | periplasm | 3.1.1.5 | ECW_m0567 | -
Phospholipase A1 (phosphatidylglycerol, n-C14:1) (periplasm) | H2O + Phosphatidylglycerol (ditetradec-7-enoyl, n-C14:1) => H+ + tetradecenoate (n-C14:1) + 2-Acyl-sn-glycero-3-phosphoglycerol (n-C14:1) | periplasm | - | ECW_m4123 | -
Phospholipase A2 (phosphatidylglycerol, n-C14:1) (periplasm) | Phosphatidylglycerol (ditetradec-7-enoyl, n-C14:1) + H2O => tetradecenoate (n-C14:1) + H+ + 1-Acyl-sn-glycero-3-phosphoglycerol (n-C14:1) | periplasm | - | ECW_m4123 | -
Lysophospholipase L1 (2-acylglycerophosphoglycerol, n-C14:1) (periplasm) | H2O + 1-Acyl-sn-glycero-3-phosphoglycerol (n-C14:1) => H+ + tetradecenoate (n-C14:1) + Glycerophosphoglycerol | periplasm | - | ECW_m0567 | -
cardiolipin synthase (periplasmic, n-C16:0) | 2 Phosphatidylglycerol (dihexadecanoyl, n-C16:0) <=> Glycerol + cardiolipin (tetrahexadecanoyl, n-C16:0) | periplasm | - | ECW_m0845 or ECW_m1341 | -
cardiolipin hydrolase (periplasm, n-C16:0) | H2O + cardiolipin (tetrahexadecanoyl, n-C16:0) => Phosphatidylglycerol (dihexadecanoyl, n-C16:0) + H+ + 1,2-dihexadecanoyl-sn-glycerol 3-phosphate | periplasm | - | - | -
Phosphatidate phosphatase (periplasmic, n-C16:0) | H2O + 1,2-dihexadecanoyl-sn-glycerol 3-phosphate => Phosphate + 1,2-Diacyl-sn-glycerol (dihexadecanoyl, n-C16:0) | periplasm | 3.1.3.4 | ECW_m1372 | -
Phospholipase A1 (phosphatidate, n-C16:0) (periplasm) | H2O + 1,2-dihexadecanoyl-sn-glycerol 3-phosphate => 2-hexadecanoyl-sn-glycerol 3-phosphate + Hexadecanoate (n-C16:0) | periplasm | 3.1.1.32 | ECW_m4123 | -
Phospholipase A2 (phosphatidate, n-C16:0) (periplasm) | H2O + 1,2-dihexadecanoyl-sn-glycerol 3-phosphate => 1-hexadecanoyl-sn-glycerol 3-phosphate + H+ + Hexadecanoate (n-C16:0) | periplasm | 3.1.1.4 | ECW_m4123 | -
Lysophospholipase L1 (2-acylglycerophosphotidate, n-C16:0) (periplasm) | 1-hexadecanoyl-sn-glycerol 3-phosphate + H2O => Glycerol 3-phosphate + H+ + Hexadecanoate (n-C16:0) | periplasm | 3.1.1.5 | ECW_m0567 | -
Phospholipase A1 (phosphatidylglycerol, n-C16:0) (periplasm) | Phosphatidylglycerol (dihexadecanoyl, n-C16:0) + H2O => H+ + Hexadecanoate (n-C16:0) + 2-Acyl-sn-glycero-3-phosphoglycerol (n-C16:0) | periplasm | - | ECW_m4123 | -
Phospholipase A2 (phosphatidylglycerol, n-C16:0) (periplasm) | Phosphatidylglycerol (dihexadecanoyl, n-C16:0) + H2O => H+ + 1-Acyl-sn-glycero-3-phosphoglycerol (n-C16:0) + Hexadecanoate (n-C16:0) | periplasm | - | ECW_m4123 | -
Lysophospholipase L1 (2-acylglycerophosphoglycerol, n-C16:0) (periplasm) | 1-Acyl-sn-glycero-3-phosphoglycerol (n-C16:0) + H2O => H+ + Hexadecanoate (n-C16:0) + Glycerophosphoglycerol | periplasm | - | ECW_m0567 | -
cardiolipin synthase (periplasmic, n-C16:1) | 2 Phosphatidylglycerol (dihexadec-9-enoyl, n-C16:1) <=> Glycerol + cardiolipin (tetrahexadec-9-enoyl, n-C16:1) | periplasm | - | ECW_m1341 or ECW_m0845 | -
cardiolipin hydrolase (periplasm, n-C16:1) | cardiolipin (tetrahexadec-9-enoyl, n-C16:1) + H2O => 1,2-dihexadec-9-enoyl-sn-glycerol 3-phosphate + H+ + Phosphatidylglycerol (dihexadec-9-enoyl, n-C16:1) | periplasm | - | - | -
Phosphatidate phosphatase (periplasmic, n-C16:1) | 1,2-dihexadec-9-enoyl-sn-glycerol 3-phosphate + H2O => Phosphate + 1,2-Diacyl-sn-glycerol (dihexadec-9-enoyl, n-C16:1) | periplasm | - | ECW_m1372 | -
Phospholipase A1 (phosphatidate, n-C16:1) (periplasm) | 1,2-dihexadec-9-enoyl-sn-glycerol 3-phosphate + H2O => 2-hexadec-9-enoyl-sn-glycerol 3-phosphate + Hexadecenoate (n-C16:1) | periplasm | - | ECW_m4123 | -
Phospholipase A2 (phosphatidate, n-C16:1) (periplasm) | 1,2-dihexadec-9-enoyl-sn-glycerol 3-phosphate + H2O => 1-hexadec-9-enoyl-sn-glycerol 3-phosphate + H+ + Hexadecenoate (n-C16:1) | periplasm | - | ECW_m4123 | -
Lysophospholipase L1 (2-acylglycerophosphotidate, n-C16:1) (periplasm) | 1-hexadec-9-enoyl-sn-glycerol 3-phosphate + H2O => Glycerol 3-phosphate + H+ + Hexadecenoate (n-C16:1) | periplasm | - | ECW_m0567 | -
Phospholipase A1 (phosphatidylglycerol, n-C16:1) (periplasm) | Phosphatidylglycerol (dihexadec-9-enoyl, n-C16:1) + H2O => H+ + Hexadecenoate (n-C16:1) + 2-Acyl-sn-glycero-3-phosphoglycerol (n-C16:1) | periplasm | - | ECW_m4123 | -
Phospholipase A2 (phosphatidylglycerol, n-C16:1) (periplasm) | Phosphatidylglycerol (dihexadec-9-enoyl, n-C16:1) + H2O => H+ + Hexadecenoate (n-C16:1) + 1-Acyl-sn-glycero-3-phosphoglycerol (n-C16:1) | periplasm | - | ECW_m4123 | -
Lysophospholipase L1 (2-acylglycerophosphoglycerol, n-C16:1) (periplasm) | H2O + 1-Acyl-sn-glycero-3-phosphoglycerol (n-C16:1) => H+ + Hexadecenoate (n-C16:1) + Glycerophosphoglycerol | periplasm | - | ECW_m0567 | -
cardiolipin synthase (periplasmic, n-C18:0) | 2 Phosphatidylglycerol (dioctadecanoyl, n-C18:0) <=> Glycerol + cardiolipin (tetraoctadecanoyl, n-C18:0) | periplasm | - | ECW_m0845 or ECW_m1341 | -
cardiolipin hydrolase (periplasm, n-C18:0) | cardiolipin (tetraoctadecanoyl, n-C18:0) + H2O => H+ + 1,2-dioctadecanoyl-sn-glycerol 3-phosphate + Phosphatidylglycerol (dioctadecanoyl, n-C18:0) | periplasm | - | - | -
Phosphatidate phosphatase (periplasmic, n-C18:0) | 1,2-dioctadecanoyl-sn-glycerol 3-phosphate + H2O => Phosphate + 1,2-Diacyl-sn-glycerol (dioctadecanoyl, n-C18:0) | periplasm | - | ECW_m1372 | -
Phospholipase A1 (phosphatidate, n-C18:0) (periplasm) | 1,2-dioctadecanoyl-sn-glycerol 3-phosphate + H2O => octadecanoate (n-C18:0) + 2-octadecanoyl-sn-glycerol 3-phosphate | periplasm | 3.1.1.32 | ECW_m4123 | -
Phospholipase A2 (phosphatidate, n-C18:0) (periplasm) | 1,2-dioctadecanoyl-sn-glycerol 3-phosphate + H2O => H+ + octadecanoate (n-C18:0) + 1-octadecanoyl-sn-glycerol 3-phosphate | periplasm | 3.1.1.4 | ECW_m4123 | -
Lysophospholipase L1 (2-acylglycerophosphotidate, n-C18:0) (periplasm) | H2O + 1-octadecanoyl-sn-glycerol 3-phosphate => Glycerol 3-phosphate + H+ + octadecanoate (n-C18:0) | periplasm | 3.1.1.5 | ECW_m0567 | -
Phospholipase A1 (phosphatidylglycerol, n-C18:0) (periplasm) | H2O + Phosphatidylglycerol (dioctadecanoyl, n-C18:0) => H+ + octadecanoate (n-C18:0) + 2-Acyl-sn-glycero-3-phosphoglycerol (n-C18:0) | periplasm | - | ECW_m4123 | -
Phospholipase A2 (phosphatidylglycerol, n-C18:0) (periplasm) | H2O + Phosphatidylglycerol (dioctadecanoyl, n-C18:0) => 1-Acyl-sn-glycero-3-phosphoglycerol (n-C18:0) + H+ + octadecanoate (n-C18:0) | periplasm | - | ECW_m4123 | -
Lysophospholipase L1 (2-acylglycerophosphoglycerol, n-C18:0) (periplasm) | 1-Acyl-sn-glycero-3-phosphoglycerol (n-C18:0) + H2O => H+ + octadecanoate (n-C18:0) + Glycerophosphoglycerol | periplasm | - | ECW_m0567 | -
cardiolipin synthase (periplasmic, n-C18:1) | 2 Phosphatidylglycerol (dioctadec-11-enoyl, n-C18:1) <=> cardiolipin (tetraoctadec-11-enoyl, n-C18:1) + Glycerol | periplasm | - | ECW_m0845 or ECW_m1341 | -
cardiolipin hydrolase (periplasm, n-C18:1) | cardiolipin (tetraoctadec-11-enoyl, n-C18:1) + H2O => H+ + Phosphatidylglycerol (dioctadec-11-enoyl, n-C18:1) + 1,2-dioctadec-11-enoyl-sn-glycerol 3-phosphate | periplasm | - | - | -
Phosphatidate phosphatase (periplasmic, n-C18:1) | H2O + 1,2-dioctadec-11-enoyl-sn-glycerol 3-phosphate => Phosphate + 1,2-Diacyl-sn-glycerol (dioctadec-11-enoyl, n-C18:1) | periplasm | - | ECW_m1372 | -
Phospholipase A1 (phosphatidate, n-C18:1) (periplasm) | 1,2-dioctadec-11-enoyl-sn-glycerol 3-phosphate + H2O => 2-octadec-11-enoyl-sn-glycerol 3-phosphate + octadecenoate (n-C18:1) | periplasm | - | ECW_m4123 | -
Phospholipase A2 (phosphatidate, n-C18:1) (periplasm) | H2O + 1,2-dioctadec-11-enoyl-sn-glycerol 3-phosphate => H+ + 1-octadec-11-enoyl-sn-glycerol 3-phosphate + octadecenoate (n-C18:1) | periplasm | - | ECW_m4123 | -
Lysophospholipase L1 (2-acylglycerophosphotidate, n-C18:1) (periplasm) | 1-octadec-11-enoyl-sn-glycerol 3-phosphate + H2O => Glycerol 3-phosphate + H+ + octadecenoate (n-C18:1) | periplasm | - | ECW_m0567 | -
Phospholipase A1 (phosphatidylglycerol, n-C18:1) (periplasm) | Phosphatidylglycerol (dioctadec-11-enoyl, n-C18:1) + H2O => 2-Acyl-sn-glycero-3-phosphoglycerol (n-C18:1) + H+ + octadecenoate (n-C18:1) | periplasm | - | ECW_m4123 | -
Phospholipase A2 (phosphatidylglycerol, n-C18:1) (periplasm) | Phosphatidylglycerol (dioctadec-11-enoyl, n-C18:1) + H2O => H+ + 1-Acyl-sn-glycero-3-phosphoglycerol (n-C18:1) + octadecenoate (n-C18:1) | periplasm | - | ECW_m4123 | -
Lysophospholipase L1 (2-acylglycerophosphoglycerol, n-C18:1) (periplasm) | 1-Acyl-sn-glycero-3-phosphoglycerol (n-C18:1) + H2O => H+ + Glycerophosphoglycerol + octadecenoate (n-C18:1) | periplasm | - | ECW_m0567 | -
phosphatidylglycerol phosphate phosphatase (periplasm, n-C14:0) | Phosphatidylglycerophosphate (ditetradecanoyl, n-C14:0) + H2O => Phosphate + Phosphatidylglycerol (ditetradecanoyl, n-C14:0) | periplasm | - | ECW_m0487 or ECW_m1372 | -
phosphatidylglycerol phosphate phosphatase (periplasm, n-C14:1) | H2O + Phosphatidylglycerophosphate (ditetradec-7-enoyl, n-C14:1) => Phosphate + Phosphatidylglycerol (ditetradec-7-enoyl, n-C14:1) | periplasm | - | ECW_m0487 or ECW_m1372 | -
phosphatidylglycerol phosphate phosphatase (periplasm, n-C16:0) | Phosphatidylglycerophosphate (dihexadecanoyl, n-C16:0) + H2O => Phosphate + Phosphatidylglycerol (dihexadecanoyl, n-C16:0) | periplasm | 3.1.3.27 | ECW_m0487 or ECW_m1372 | -
phosphatidylglycerol phosphate phosphatase (periplasm, n-C16:1) | H2O + Phosphatidylglycerophosphate (dihexadec-9-enoyl, n-C16:1) => Phosphate + Phosphatidylglycerol (dihexadec-9-enoyl, n-C16:1) | periplasm | 3.1.3.27 | ECW_m0487 or ECW_m1372 | -
phosphatidylglycerol phosphate phosphatase (periplasm, n-C18:0) | H2O + Phosphatidylglycerophosphate (dioctadecanoyl, n-C18:0) => Phosphate + Phosphatidylglycerol (dioctadecanoyl, n-C18:0) | periplasm | 3.1.3.27 | ECW_m0487 or ECW_m1372 | -
phosphatidylglycerol phosphate phosphatase (periplasm, n-C18:1) | H2O + Phosphatidylglycerophosphate (dioctadec-11-enoyl, n-C18:1) => Phosphate + Phosphatidylglycerol (dioctadec-11-enoyl, n-C18:1) | periplasm | 3.1.3.27 | ECW_m0487 or ECW_m1372 | -
Phospholipase A1 (phosphatidylethanolamine, n-C12:0) (periplasm) | H2O + phosphatidylethanolamine (didodecanoyl, n-C12:0) => H+ + Dodecanoate (n-C12:0) + 2-Acyl-sn-glycero-3-phosphoethanolamine (n-C12:0) | periplasm | - | ECW_m4123 | -
Phospholipase A1 (phosphatidylethanolamine, n-C14:0) (periplasm) | phosphatidylethanolamine (ditetradecanoyl, n-C14:0) + H2O => H+ + 2-Acyl-sn-glycero-3-phosphoethanolamine (n-C14:0) + tetradecanoate (n-C14:0) | periplasm | - | ECW_m4123 | -
Phospholipase A1 (phosphatidylethanolamine, n-C14:1) (periplasm) | phosphatidylethanolamine (ditetradec-7-enoyl, n-C14:1) + H2O => H+ + tetradecenoate (n-C14:1) + 2-Acyl-sn-glycero-3-phosphoethanolamine (n-C14:1) | periplasm | - | ECW_m4123 | -
Phospholipase A1 (phosphatidylethanolamine, n-C16:0) (periplasm) | phosphatidylethanolamine (dihexadecanoyl, n-C16:0) + H2O => H+ + 2-Acyl-sn-glycero-3-phosphoethanolamine (n-C16:0) + Hexadecanoate (n-C16:0) | periplasm | 3.1.1.32 | ECW_m4123 | -
Phospholipase A1 (phosphatidylethanolamine, n-C16:1) (periplasm) | phosphatidylethanolamine (dihexadec-9enoyl, n-C16:1) + H2O => H+ + Hexadecenoate (n-C16:1) + 2-Acyl-sn-glycero-3-phosphoethanolamine (n-C16:1) | periplasm | - | ECW_m4123 | -
Phospholipase A1 (phosphatidylethanolamine, n-C18:0) (periplasm) | phosphatidylethanolamine (dioctadecanoyl, n-C18:0) + H2O => H+ + 2-Acyl-sn-glycero-3-phosphoethanolamine (n-C18:0) + octadecanoate (n-C18:0) | periplasm | 3.1.1.32 | ECW_m4123 | -
Phospholipase A1 (phosphatidylethanolamine, n-C18:1) (periplasm) | phosphatidylethanolamine (dioctadec-11-enoyl, n-C18:1) + H2O => H+ + 2-Acyl-sn-glycero-3-phosphoethanolamine (n-C18:1) + octadecenoate (n-C18:1) | periplasm | - | ECW_m4123 | -
Phospholipase A2 (phosphatidylethanolamine, n-C12:0) (periplasm) | H2O + phosphatidylethanolamine (didodecanoyl, n-C12:0) => H+ + Dodecanoate (n-C12:0) + 1-Acyl-sn-glycero-3-phosphoethanolamine (n-C12:0) | periplasm | - | ECW_m4123 | -
Lysophospholipase L1 (2-acylglycerophosphoethanolamine, n-C12:0) (periplasm) | 1-Acyl-sn-glycero-3-phosphoethanolamine (n-C12:0) + H2O => H+ + Dodecanoate (n-C12:0) + sn-Glycero-3-phosphoethanolamine | periplasm | - | ECW_m0567 | -
Glycerophosphodiester phosphodiesterase (Glycerophosphoethanolamine) | sn-Glycero-3-phosphoethanolamine + H2O => Glycerol 3-phosphate + Ethanolamine + H+ | periplasm | 3.1.4.2, 3.1.4.46 | ECW_m2433 | -
Phospholipase A2 (phosphatidylethanolamine, n-C14:0) (periplasm) | phosphatidylethanolamine (ditetradecanoyl, n-C14:0) + H2O => H+ + 1-Acyl-sn-glycero-3-phosphoethanolamine (n-C14:0) + tetradecanoate (n-C14:0) | periplasm | - | ECW_m4123 | -
Lysophospholipase L1 (2-acylglycerophosphoethanolamine, n-C14:0) (periplasm) | 1-Acyl-sn-glycero-3-phosphoethanolamine (n-C14:0) + H2O => H+ + sn-Glycero-3-phosphoethanolamine + tetradecanoate (n-C14:0) | periplasm | - | ECW_m0567 | -
Phospholipase A2 (phosphatidylethanolamine, n-C14:1) (periplasm) | phosphatidylethanolamine (ditetradec-7-enoyl, n-C14:1) + H2O => H+ + tetradecenoate (n-C14:1) + 1-Acyl-sn-glycero-3-phosphoethanolamine (n-C14:1) | periplasm | - | ECW_m4123 | -
Lysophospholipase L1 (2-acylglycerophosphoethanolamine, n-C14:1) (periplasm) | 1-Acyl-sn-glycero-3-phosphoethanolamine (n-C14:1) + H2O => H+ + tetradecenoate (n-C14:1) + sn-Glycero-3-phosphoethanolamine | periplasm | - | ECW_m0567 | -
Phospholipase A2 (phosphatidylethanolamine, n-C16:0) (periplasm) | phosphatidylethanolamine (dihexadecanoyl, n-C16:0) + H2O => H+ + Hexadecanoate (n-C16:0) + 1-Acyl-sn-glycero-3-phosphoethanolamine (n-C16:0) | periplasm | - | ECW_m4123 | -
Lysophospholipase L1 (2-acylglycerophosphoethanolamine, n-C16:0) (periplasm) | H2O + 1-Acyl-sn-glycero-3-phosphoethanolamine (n-C16:0) => H+ + sn-Glycero-3-phosphoethanolamine + Hexadecanoate (n-C16:0) | periplasm | - | ECW_m0567 | -
Phospholipase A2 (phosphatidylethanolamine, n-C16:1) (periplasm) | phosphatidylethanolamine (dihexadec-9enoyl, n-C16:1) + H2O => 1-Acyl-sn-glycero-3-phosphoethanolamine (n-C16:1) + H+ + Hexadecenoate (n-C16:1) | periplasm | - | ECW_m4123 | -
Lysophospholipase L1 (2-acylglycerophosphoethanolamine, n-C16:1) (periplasm) | 1-Acyl-sn-glycero-3-phosphoethanolamine (n-C16:1) + H2O => H+ + sn-Glycero-3-phosphoethanolamine + Hexadecenoate (n-C16:1) | periplasm | - | ECW_m0567 | -
Phospholipase A2 (phosphatidylethanolamine, n-C18:0) (periplasm) | phosphatidylethanolamine (dioctadecanoyl, n-C18:0) + H2O => H+ + octadecanoate (n-C18:0) + 1-Acyl-sn-glycero-3-phosphoethanolamine (n-C18:0) | periplasm | - | ECW_m4123 | -
Lysophospholipase L1 (2-acylglycerophosphoethanolamine, n-C18:0) (periplasm) | 1-Acyl-sn-glycero-3-phosphoethanolamine (n-C18:0) + H2O => H+ + sn-Glycero-3-phosphoethanolamine + octadecanoate (n-C18:0) | periplasm | - | ECW_m0567 | -
Phospholipase A2 (phosphatidylethanolamine, n-C18:1) (periplasm) | phosphatidylethanolamine (dioctadec-11-enoyl, n-C18:1) + H2O => H+ + 1-Acyl-sn-glycero-3-phosphoethanolamine (n-C18:1) + octadecenoate (n-C18:1) | periplasm | - | ECW_m4123 | -
Lysophospholipase L1 (2-acylglycerophosphoethanolamine, n-C18:1) (periplasm) | H2O + 1-Acyl-sn-glycero-3-phosphoethanolamine (n-C18:1) => H+ + sn-Glycero-3-phosphoethanolamine + octadecenoate (n-C18:1) | periplasm | - | ECW_m0567 | -